A KEGG organism pathway
Organism: Cucumis sativus (cucumber) (Eukaryotes > Plants > Eudicots > Cucumber family) (part 13 of 13)
Derived from the reference map by orthology, which does not show that the pathway is active here.

[Further reactions]
  GA1 <=> GA2. GA1 + H2O <=> GA2 + D-Galactose (R05112, EC 3.2.1.23). Catalysed by beta-galactosidase: 101204972.
  GA2 <=> Lactosylceramide. GA2 + H2O <=> Lactosylceramide + N-Acetyl-D-galactosamine (R03492, EC 3.2.1.52). Catalysed by hexosaminidase: 101202942, 101211123, 101211792.
  Guanosine 3'-phosphate <=> Guanosine. Guanosine 3'-phosphate + H2O <=> Guanosine + Orthophosphate (R02148, EC 3.1.3.6). Catalysed by 5'/3'-nucleotidase: 101203747, 101206491.
  trans-3-Chloroacrylic acid <=> trans-3-Chloroallyl aldehyde. trans-3-Chloroallyl aldehyde + H2O <=> trans-3-Chloroacrylic acid + 2 H+ (R05237, EC 1.2.1.3). Catalysed by aldehyde dehydrogenase (NAD+): 101202756, 101205263, 101209430, 101209796, 101219329, 101219569, 101221321.
  trans-3-Chloroallyl aldehyde <=> trans-3-Chloro-2-propene-1-ol. trans-3-Chloro-2-propene-1-ol + NAD+ <=> trans-3-Chloroallyl aldehyde + NADH + H+ (R05233, EC 1.1.1.1). Catalysed by S-(hydroxymethyl)glutathione dehydrogenase / alcohol dehydrogenase: 101206456, 101208145, 101209737, 101211996, 101212881.
  cis-3-Chloroacrylic acid <=> cis-3-Chloroallyl aldehyde. cis-3-Chloroallyl aldehyde + H2O <=> cis-3-Chloroacrylic acid + 2 H+ (R05238, EC 1.2.1.3). Catalysed by aldehyde dehydrogenase (NAD+): 101202756, 101205263, 101209430, 101209796, 101219329, 101219569, 101221321.
  cis-3-Chloroallyl aldehyde <=> cis-3-Chloro-2-propene-1-ol. cis-3-Chloro-2-propene-1-ol + NAD+ <=> cis-3-Chloroallyl aldehyde + NADH + H+ (R05234, EC 1.1.1.1). Catalysed by S-(hydroxymethyl)glutathione dehydrogenase / alcohol dehydrogenase: 101206456, 101208145, 101209737, 101211996, 101212881.
  Chloroacetic acid <=> Chloroacetaldehyde. Chloroacetaldehyde + NAD+ + H2O <=> Chloroacetic acid + NADH + H+ (R05286, EC 1.2.1.3). Catalysed by aldehyde dehydrogenase (NAD+): 101202756, 101205263, 101209430, 101209796, 101219329, 101219569, 101221321.
  1-Phosphatidyl-1D-myo-inositol 3,5-bisphosphate <=> 1-Phosphatidyl-1D-myo-inositol 3-phosphate. ATP + 1-Phosphatidyl-1D-myo-inositol 3-phosphate <=> ADP + 1-Phosphatidyl-1D-myo-inositol 3,5-bisphosphate (R05802, EC 2.7.1.150). Catalysed by 1-phosphatidylinositol-3-phosphate 5-kinase: 101202759, 101209281, 101210605, 101211666.
  L-Allothreonine <=> Glycine. L-Allothreonine <=> Glycine + Acetaldehyde (R06171, EC 4.1.2.48). Catalysed by threonine aldolase: 101205504, 101205859, 101207481, 116406341, 116406343.
  Kaempferol <=> Quercetin. Kaempferol + [Reduced NADPH---hemoprotein reductase] + Oxygen <=> Quercetin + [Oxidized NADPH---hemoprotein reductase] + H2O (R06538, EC 1.14.14.82). Catalysed by flavonoid 3'-monooxygenase: 101207160.
  1-(1-Alkenyl)-sn-glycero-3-phosphoethanolamine <=> O-1-Alk-1-enyl-2-acyl-sn-glycero-3-phosphoethanolamine. O-1-Alk-1-enyl-2-acyl-sn-glycero-3-phosphoethanolamine + H2O <=> 1-(1-Alkenyl)-sn-glycero-3-phosphoethanolamine + Carboxylate (R07379, EC 3.1.1.4). Catalysed by secretory phospholipase A2: 101203184; TAG lipase / steryl ester hydrolase / phospholipase A2 / LPA acyltransferase: 101220288.
  Teasterone <=> Cathasterone. Cathasterone + Oxygen + Reduced acceptor <=> Teasterone + H2O + Acceptor (R07431, EC 1.14.-.-). Catalysed by 3-epi-6-deoxocathasterone 23-monooxygenase: 101203911; 3-epi-6-deoxocathasterone 23-monooxygenase: 101212581, 101217830.
  Cathasterone <=> 6-Oxocampestanol. 6-Oxocampestanol + Oxygen + NADPH <=> Cathasterone + NADP+ + H2O (R07430, EC 1.14.13.-). Catalysed by steroid 22S-hydroxylase: 101211854.
  Campestanol <=> 6-Deoxocathasterone. Campestanol + Oxygen + [Reduced NADPH---hemoprotein reductase] <=> 6-Deoxocathasterone + [Oxidized NADPH---hemoprotein reductase] + H2O (R07454, EC 1.14.14.178). Catalysed by steroid 22S-hydroxylase: 101211854; steroid 22S-hydroxylase: 101215045.
  Typhasterol <=> Castasterone. Typhasterol + NADPH + H+ + Oxygen <=> Castasterone + NADP+ + H2O (R07470, EC 1.14.-.-). Catalysed by typhasterol/6-deoxotyphasterol 2alpha-hydroxylase: 101203328, 101205051, 101220385, 116405517.
  9-cis-Retinol <=> 9-cis-Retinal. 9-cis-Retinol + NADP+ <=> 9-cis-Retinal + NADPH + H+ (R08383, EC 1.1.1.-). Catalysed by dehydrogenase/reductase SDR family member 4: 101214017; retinol dehydrogenase 12: 101205956.
  N-Acetyl-D-galactosamine <=> N-Acetyl-alpha-D-galactosamine 1-phosphate. N-Acetyl-D-galactosamine + ATP <=> N-Acetyl-alpha-D-galactosamine 1-phosphate + ADP (R08967, EC 2.7.1.157). Catalysed by N-acetylgalactosamine kinase: 101222674.
  7(1)-Hydroxychlorophyll a <=> Chlorophyll b. 7(1)-Hydroxychlorophyll a + NAD+ <=> Chlorophyll b + NADH + H+ (R09069, EC 1.1.1.294). Catalysed by chlorophyll(ide) b reductase: 101212226, 101222986.
  Chlorophyll b <=> Chlorophyllide b. Chlorophyllide b + Phytyl diphosphate <=> Chlorophyll b + Diphosphate (R09067, EC 2.5.1.62). Catalysed by chlorophyll/bacteriochlorophyll a synthase: 101212175.
  Chlorophyll b <=> Chlorophyllide b. Chlorophyll b + H2O <=> Chlorophyllide b + Phytol (R09068, EC 3.1.1.14). Catalysed by chlorophyllase: 101203653, 101206529.
  7(1)-Hydroxychlorophyll a <=> Chlorophyll b. 7(1)-Hydroxychlorophyll a + NADP+ <=> Chlorophyll b + NADPH + H+ (R09070, EC 1.1.1.294). Catalysed by chlorophyll(ide) b reductase: 101212226, 101222986.
  7(1)-Hydroxychlorophyll a <=> Chlorophyll a. 7(1)-Hydroxychlorophyll a + 2 Reduced ferredoxin + 2 H+ <=> Chlorophyll a + 2 Oxidized ferredoxin + H2O (R09071, EC 1.17.7.2). Catalysed by 7-hydroxymethyl chlorophyll a reductase: 101208123.
  Links Long-chain acyl-CoA and CoA. Long-chain acyl-CoA + H2O <=> Long-chain fatty acid + CoA (R09450, EC 3.1.2.2). Catalysed by acyl-coenzyme A thioesterase 1/2/4: 101222848.
  Leukotriene C4 <=> Leukotriene D4. Leukotriene C4 + H2O <=> Leukotriene D4 + L-Glutamate (R09875, EC 3.4.19.14). Catalysed by gamma-glutamyltranspeptidase / glutathione hydrolase / leukotriene-C4 hydrolase: 101214973, 101221216.
  Linamarin <=> Acetone cyanohydrin. Linamarin + H2O <=> Acetone cyanohydrin + beta-D-Glucose (R10040, EC 3.2.1.21). Catalysed by beta-glucosidase: 101202924, 101208027, 101211580, 101211820, 101214518, 101214838, BG2, 101217315, 101220742, 116404628; beta-glucosidase: 101204835, 101209588, 101211593, 101214999, 101221143, 101223112, 116401634; beta-glucosidase: 101208174, 101209136, 101209364, 101215384, 101215621, 101218046, 101220587, 116406237.
  Very-long-chain (3R)-3-hydroxyacyl-CoA <=> Very-long-chain 3-oxoacyl-CoA. Very-long-chain (3R)-3-hydroxyacyl-CoA + NADP+ <=> Very-long-chain 3-oxoacyl-CoA + NADPH + H+ (R10826, EC 1.1.1.330). Catalysed by 17beta-estradiol 17-dehydrogenase / very-long-chain 3-oxoacyl-CoA reductase: 101204853, 101206427.
  Very-long-chain (3R)-3-hydroxyacyl-CoA <=> Very-long-chain trans-2,3-dehydroacyl-CoA. Very-long-chain (3R)-3-hydroxyacyl-CoA <=> Very-long-chain trans-2,3-dehydroacyl-CoA + H2O (R10827, EC 4.2.1.134). Catalysed by very-long-chain (3R)-3-hydroxyacyl-CoA dehydratase: 101212013, 101214048.
  1-Phosphatidyl-1D-myo-inositol 3,5-bisphosphate <=> 1-Phosphatidyl-1D-myo-inositol 5-phosphate. 1-Phosphatidyl-1D-myo-inositol 3,5-bisphosphate + H2O <=> 1-Phosphatidyl-1D-myo-inositol 5-phosphate + Orthophosphate (R10928, EC 3.1.3.95). Catalysed by myotubularin-related protein 1/2: 101204839.
  (S)-2-Aminobutanoate <=> 2-Oxobutanoate. (S)-2-Aminobutanoate + 2-Oxoglutarate <=> 2-Oxobutanoate + L-Glutamate (R10991, EC 2.6.1.42). Catalysed by branched-chain amino acid aminotransferase: 101214004, 101217437.
  (S)-2-Aminobutanoate <=> 2-Oxobutanoate. L-Alanine + 2-Oxobutanoate <=> Pyruvate + (S)-2-Aminobutanoate (R10992, EC 2.6.1.44). Catalysed by alanine-glyoxylate transaminase / (R)-3-amino-2-methylpropionate-pyruvate transaminase: 101203709, 101208662, 101210304, 116403551.
  (S)-2-Aminobutanoate <=> gamma-L-Glutamyl-L-2-aminobutyrate. ATP + L-Glutamate + (S)-2-Aminobutanoate <=> ADP + Orthophosphate + gamma-L-Glutamyl-L-2-aminobutyrate (R10993, EC 6.3.2.2). Catalysed by glutamate---cysteine ligase: GSH1.
  gamma-L-Glutamyl-L-2-aminobutyrate <=> Ophthalmate. ATP + gamma-L-Glutamyl-L-2-aminobutyrate + Glycine <=> ADP + Orthophosphate + Ophthalmate (R10994, EC 6.3.2.3). Catalysed by glutathione synthase: GSH2.
  1-Phosphatidyl-1D-myo-inositol 3,5-bisphosphate <=> 1-Phosphatidyl-1D-myo-inositol 3-phosphate. 1-Phosphatidyl-1D-myo-inositol 3,5-bisphosphate + H2O <=> 1-Phosphatidyl-1D-myo-inositol 3-phosphate + Orthophosphate (R12124, EC 3.1.3.-). Catalysed by phosphatidylinositol 3,5-bisphosphate 5-phosphatase: 101209319, 101209934, 101213518, 101218023, 116404614.
  Polyprenol <=> Dolichol. Dolichol + NADP+ <=> Polyprenol + NADPH + H+ (R12299, EC 1.3.1.94). Catalysed by 3-oxo-5-alpha-steroid 4-dehydrogenase 3 / polyprenol reductase: 101215230.
  Dolichol <=> Dolichyl phosphate. CTP + Dolichol <=> CDP + Dolichyl phosphate (R01018, EC 2.7.1.108). Catalysed by dolichol kinase: 101218949.
  Dolichal <=> ditrans,polycis-Polyprenal. Dolichal + NADP+ <=> ditrans,polycis-Polyprenal + NADPH + H+ (R13444, EC 1.3.1.94). Catalysed by 3-oxo-5-alpha-steroid 4-dehydrogenase 3 / polyprenol reductase: 101215230.
  C22972 <=> C22966 + Hexadecanoic acid. C22972 + H2O <=> C22966 + Hexadecanoic acid (R12687, EC 3.-.-.-). Catalysed by GPI inositol-deacylase: 101218278.
  C22966 <=> C22967. C22966 + H2O <=> C22967 + Unsaturated fatty acid (R13395, EC 3.1.1.-). Catalysed by post-GPI attachment to proteins factor 3: 101218465, 101220983.
  Daidzin <=> Daidzein. Daidzin + H2O <=> Daidzein + beta-D-Glucose (R13051, EC 3.2.1.21). Catalysed by beta-glucosidase: 101204835, 101209588, 101211593, 101214999, 101221143, 101223112, 116401634; beta-glucosidase: 101208174, 101209136, 101209364, 101215384, 101215621, 101218046, 101220587, 116406237.
  Acyl-[acyl-carrier protein] + Malonyl-[acyl-carrier protein] <=> 3-Oxoacyl-[acyl-carrier protein] + CO2 + Acyl-carrier protein (R02768, EC 2.3.1.179). Catalysed by 3-oxoacyl-[acyl-carrier-protein] synthase II: 101210781, 101213530, 101220594.

[Other genes on the map]
  101222717: cytochrome b-c1 complex subunit Rieske-4, mitochondrial [K00411; EC 7.1.1.8]
  101222955: cytochrome b-c1 complex subunit Rieske-4, mitochondrial [K00411; EC 7.1.1.8]
  cob (11123888): apocytochrome b [K00412]
  101215010: cytochrome c1-2, heme protein, mitochondrial [K00413]
  101215359: cytochrome b-c1 complex subunit 6 [K00416]
  101205487: cytochrome b-c1 complex subunit 7-2 [K00417]
  101205294: cytochrome b-c1 complex subunit 9 [K00419]
  101213525: cytochrome b-c1 complex subunit 9 [K00419]
  101211115: ATPase 11, plasma membrane-type [K01535; EC 7.1.2.1]
  101211582: ATPase 8, plasma membrane-type-like [K01535; EC 7.1.2.1]
  101212751: ATPase 9, plasma membrane-type [K01535; EC 7.1.2.1]
  101213505: plasma membrane ATPase 4 [K01535; EC 7.1.2.1]
  101214655: ATPase 8, plasma membrane-type [K01535; EC 7.1.2.1]
  101214920: ATPase 11, plasma membrane-type [K01535; EC 7.1.2.1]
  101217264: plasma membrane ATPase 3 [K01535; EC 7.1.2.1]
  101219224: plasma membrane ATPase 4 [K01535; EC 7.1.2.1]
  HA2 (101221564): plasma membrane ATPase 4 [K01535; EC 7.1.2.1]
  HA3 (101221783): plasma membrane ATPase 4 [K01535; EC 7.1.2.1]
  atpI (3429379): ATP synthase CF0 A subunit [K02108]
  101215909: ATP synthase subunit b', chloroplastic [K02109]
  atp8 (11123897): ATPase subunit 8 [K02109]
  atpF (3429377): ATP synthase CF0 B subunit [K02109]
  atpH (3429378): ATP synthase CF0 C subunit [K02110]
  atpA (3429374): ATP synthase CF1 alpha subunit [K02111; EC 7.1.2.2, 7.2.2.1]
  atpB (3429375): ATP synthase CF1 beta subunit [K02112; EC 7.1.2.2, 7.2.2.1]
  101203855: ATP synthase delta chain, chloroplastic [K02113]
  101211740: ATP synthase subunit delta, chloroplastic [K02113]
  atpE (3429376): ATP synthase CF1 epsilon subunit [K02114]
  101214408: ATP synthase gamma chain, chloroplastic [K02115]
  101214682: ATP synthase gamma chain 1, chloroplastic [K02115]
  101218747: ATP synthase gamma chain, chloroplastic [K02115]
  atp6 (11123915): ATPase subunit 6 [K02126]
  atp9 (11123889): ATPase subunit 9 [K02128]
  105435664: LOW QUALITY PROTEIN: uncharacterized protein LOC105435664 [K02132]
  atp1 (11123893): ATPase subunit 1 [K02132]
  101205618: ATP synthase subunit beta, mitochondrial [K02133; EC 7.1.2.2]
  101213164: ATP synthase subunit beta, mitochondrial [K02133; EC 7.1.2.2]
  101206104: ATP synthase subunit delta', mitochondrial [K02134]
  101214317: ATP synthase subunit epsilon, mitochondrial [K02135]
  101222697: ATP synthase subunit gamma, mitochondrial [K02136]
  101206351: ATP synthase subunit O, mitochondrial [K02137]
  101204220: ATP synthase subunit d, mitochondrial [K02138]
  101203477: uncharacterized protein LOC101203477 [K02140]
  101205555: uncharacterized protein LOC101205555 [K02140]
  116404961: uncharacterized protein LOC116404961 [K02140]
  101217015: V-type proton ATPase subunit H isoform X1 [K02144]
  VHA-A (101216234): V-type proton ATPase catalytic subunit A [K02145; EC 7.1.2.2]
  101203260: V-type proton ATPase subunit d2 [K02146]
  101211838: V-type proton ATPase subunit B 2 [K02147]
  101221574: V-type proton ATPase subunit C [K02148]
  101213101: V-type proton ATPase subunit D [K02149]
  101217221: V-type proton ATPase subunit E [K02150]
  101215239: V-type proton ATPase subunit F [K02151]
  101216393: V-type proton ATPase subunit G1 [K02152]
  101222806: V-type proton ATPase subunit G3 [K02152]
  101208426: V-type proton ATPase subunit e1 [K02153]
  101209817: V-type proton ATPase subunit a2 isoform X1 [K02154]
  101211364: V-type proton ATPase subunit a3 [K02154]
  101216514: V-type proton ATPase subunit a1 [K02154]
  101209079: V-type proton ATPase 16 kDa proteolipid subunit [K02155]
  101209326: V-type proton ATPase 16 kDa proteolipid subunit [K02155]
  101213721: V-type proton ATPase 16 kDa proteolipid subunit [K02155]
  cox1 (11123892): cytochrome c oxidase subunit 1 [K02256; EC 7.1.1.9]
  101217923: cytochrome c oxidase assembly protein COX11, mitochondrial [K02258]
  116403548: LOW QUALITY PROTEIN: cytochrome c oxidase assembly protein COX11, mitochondrial-like [K02258]
  116406127: cytochrome c oxidase assembly protein COX11, mitochondrial-like [K02258]
  116406128: cytochrome c oxidase assembly protein COX11, mitochondrial-like [K02258]
  101205238: cytochrome c oxidase copper chaperone 2 [K02260]
  cox2 (11123901): cytochrome c oxidase subunit 2 [K02261]
  cox3 (11123898): cytochrome c oxidase subunit 3 [K02262]
  101211621: cytochrome c oxidase subunit 5b-2, mitochondrial [K02265]
  101218811: cytochrome c oxidase subunit 5b-1, mitochondrial [K02265]
  101208742: putative cytochrome c oxidase subunit 6b-like isoform X1 [K02267]
  101214328: cytochrome c oxidase subunit 6b-2 [K02267]
  101219522: cytochrome c oxidase subunit 6b-1 [K02267]
  petA (3429265): cytochrome f [K02634]
  petB (3429266): cytochrome b6 [K02635]
  petD (3429267): cytochrome b6/f complex subunit IV [K02637]
  101211484: plastocyanin-like [K02638]
  101204479: ferredoxin, leaf L-A [K02639]
  101204727: ferredoxin [K02639]
  101206257: ferredoxin C 1, chloroplastic [K02639]
  101221013: ferredoxin C 2, chloroplastic [K02639]
  105434451: ferredoxin, root R-B1 [K02639]
  petG (3429268): cytochrome b6/f complex subunit V [K02640]
  101216095: ferredoxin--NADP reductase, leaf isozyme, chloroplastic isoform X1 [K02641; EC 1.18.1.2]
  101216935: ferredoxin--NADP reductase, root isozyme, chloroplastic [K02641; EC 1.18.1.2]
  101207214: photosystem I reaction center subunit II, chloroplastic [K02692]
  101203850: photosystem I reaction center subunit IV, chloroplastic [K02693]
  101215480: photosystem I reaction center subunit III, chloroplastic [K02694]
  101223219: photosystem I reaction center subunit VI, chloroplastic [K02695]
  psaI (3429273): photosystem I subunit VIII [K02696]
  psaJ (3429274): PSI protein J [K02697]
  101209832: photosystem I reaction center subunit psaK, chloroplastic [K02698]
  101208674: photosystem I reaction center subunit XI, chloroplastic [K02699]
  101204396: photosystem I reaction center subunit N, chloroplastic [K02701]
  psbB (3429276): photosystem II 47 kDa protein [K02704]
  psbC (3429277): photosystem II 44 kDa protein [K02705]
  psbE (3429279): photosystem II protein V [K02707]
  psbF (3429280): photosystem II protein VI [K02708]
  psbH (3429281): photosystem II protein H [K02709]
  psbI (3429282): photosystem II protein I [K02710]
  psbJ (3429283): photosystem II protein J [K02711]
  psbK (3429284): photosystem II protein K [K02712]
  psbL (3429285): photosystem II protein L [K02713]
  psbM (3429286): photosystem II protein M [K02714]
  101203080: oxygen-evolving enhancer protein 1, chloroplastic [K02716]
  101214094: oxygen-evolving enhancer protein 2, chloroplastic [K02717]
  101220312: psbP-like protein 1, chloroplastic [K02717]
  psbT (3429288): photosystem II protein T [K02718]
  101203467: photosystem II reaction center W protein, chloroplastic [K02721]
  101218005: photosystem II reaction center W protein, chloroplastic isoform X2 [K02721]
  101205582: photosystem II core complex proteins psbY, chloroplastic [K02723]
  101205949: photosystem II core complex proteins psbY, chloroplastic [K02723]
  psbZ (3429364): photosystem II protein Z [K02724]
  101215781: photosystem II 10 kDa polypeptide, chloroplastic [K03541]
  101206477: photosystem II 22 kDa protein, chloroplastic [K03542]
  101205012: V-type proton ATPase subunit c''2 [K03661]
  101221052: V-type proton ATPase subunit c''1 [K03661]
  petN (3429363): cytochrome b6/f complex subunit VIII [K03689]
  101203130: external alternative NAD(P)H-ubiquinone oxidoreductase B1, mitochondrial [K03885; EC 1.6.5.9]
  101204145: external alternative NAD(P)H-ubiquinone oxidoreductase B2, mitochondrial [K03885; EC 1.6.5.9]
  101209855: external alternative NAD(P)H-ubiquinone oxidoreductase B2, mitochondrial [K03885; EC 1.6.5.9]
  101209906: internal alternative NAD(P)H-ubiquinone oxidoreductase A2, mitochondrial [K03885; EC 1.6.5.9]
  101214006: internal alternative NAD(P)H-ubiquinone oxidoreductase A1, mitochondrial [K03885; EC 1.6.5.9]
  101203147: NADH dehydrogenase [ubiquinone] iron-sulfur protein 4, mitochondrial [K03937]
  101210439: NADH dehydrogenase [ubiquinone] iron-sulfur protein 4, mitochondrial [K03937]
  101206963: NADH dehydrogenase [ubiquinone] iron-sulfur protein 5-B [K03938]
  101204899: NADH dehydrogenase [ubiquinone] iron-sulfur protein 6, mitochondrial [K03939]
  101209202: NADH dehydrogenase [ubiquinone] 1 alpha subcomplex subunit 1 [K03945]
  101208633: NADH dehydrogenase [ubiquinone] 1 alpha subcomplex subunit 2 [K03946]
  101209685: probable NADH dehydrogenase [ubiquinone] 1 alpha subcomplex subunit 5, mitochondrial [K03949]
  101216485: NADH dehydrogenase [ubiquinone] 1 alpha subcomplex subunit 6 [K03950]
  101212532: NADH dehydrogenase [ubiquinone] 1 alpha subcomplex subunit 8-B [K03952]
  101207411: NADH dehydrogenase [ubiquinone] 1 alpha subcomplex subunit 9, mitochondrial [K03953]
  101205156: acyl carrier protein 1, mitochondrial [K03955]
  101205400: acyl carrier protein 1, mitochondrial [K03955]
  101208676: acyl carrier protein 1, mitochondrial [K03955]
  101216072: acyl carrier protein 3, mitochondrial isoform X2 [K03955]
  101217897: NADH dehydrogenase [ubiquinone] 1 beta subcomplex subunit 7 isoform X2 [K03963]
  116403837: NADH dehydrogenase [ubiquinone] 1 beta subcomplex subunit 7-like [K03963]
  101204810: NADH dehydrogenase [ubiquinone] 1 beta subcomplex subunit 9 [K03965]
  101213094: NADH dehydrogenase [ubiquinone] 1 beta subcomplex subunit 10-B [K03966]
  101221852: glycosylphosphatidylinositol anchor attachment 1 protein isoform X1 [K05289]
  101211756: GPI-anchor transamidase [K05290]
  101216305: GPI transamidase component PIG-S [K05291]
  101221913: GPI transamidase component PIG-T [K05292]
  101204133: phosphatidylinositol glycan anchor biosynthesis class U protein [K05293]
  101205756: cytochrome c [K08738]
  101209135: oxygen-evolving enhancer protein 3-2, chloroplastic [K08901]
  101210810: photosynthetic NDH subunit of lumenal location 2, chloroplastic [K08901]
  101215878: photosynthetic NDH subunit of lumenal location 3, chloroplastic [K08901]
  101204833: photosystem II repair protein PSB27-H1, chloroplastic [K08902]
  101207167: photosystem II reaction center PSB28 protein, chloroplastic [K08903]
  101218641: photosystem I reaction center subunit V, chloroplastic [K08905]
  101222612: cytochrome c6, chloroplastic [K08906]
  101211428: chlorophyll a-b binding protein 6A, chloroplastic [K08907]
  101211430: photosystem I chlorophyll a/b-binding protein 6, chloroplastic [K08908]
  101214055: chlorophyll a-b binding protein 7, chloroplastic [K08908]
  101202993: chlorophyll a-b binding protein 8, chloroplastic [K08909]
  101218675: chlorophyll a-b binding protein P4, chloroplastic [K08910]
  101222701: chlorophyll a-b binding protein P4, chloroplastic [K08910]
  101219846: photosystem I chlorophyll a/b-binding protein 5, chloroplastic [K08911]
  101203342: chlorophyll a-b binding protein of LHCII type 1-like [K08912]
  101211276: chlorophyll a-b binding protein of LHCII type 1-like [K08912]
  101213845: chlorophyll a-b binding protein of LHCII type 1-like [K08912]
  101221671: chlorophyll a-b binding protein of LHCII type I, chloroplastic [K08912]
  101222687: chlorophyll a-b binding protein of LHCII type 1 [K08912]
  101212963: chlorophyll a-b binding protein 151, chloroplastic [K08913]
  101207278: chlorophyll a-b binding protein 13, chloroplastic [K08914]
  101208740: chlorophyll a-b binding protein CP29.1, chloroplastic [K08915]
  101218137: chlorophyll a-b binding protein CP26, chloroplastic [K08916]
  101204705: chlorophyll a-b binding protein CP24 10A, chloroplastic [K08917]
  116401771: LOW QUALITY PROTEIN: chlorophyll a-b binding protein CP24 10A, chloroplastic-like [K08917]
  101222623: delta(12)-fatty-acid desaturase FAD2 [K10256; EC 1.14.19.6, 1.14.19.22]
  101211349: probable NADH dehydrogenase [ubiquinone] 1 alpha subcomplex subunit 12 [K11352]
  101210459: NADH dehydrogenase [ubiquinone] 1 alpha subcomplex subunit 13-B [K11353]
  101209460: chlorophyll a-b binding protein 7, chloroplastic isoform X1 [K14172]
  101209111: photosystem I subunit O [K14332]
  101216230: alpha-(1,4)-fucosyltransferase [K14412; EC 2.4.1.65]
  101218666: beta-1,3-galactosyltransferase GALT1 [K14413; EC 2.4.1.-]
  101206426: isoprenylcysteine alpha-carbonyl methylesterase ICME isoform X1 [K15889; EC 3.1.1.-]
  101206540: isoprenylcysteine alpha-carbonyl methylesterase ICME isoform X3 [K15889; EC 3.1.1.-]
  101213470: isoprenylcysteine alpha-carbonyl methylesterase ICME isoform X1 [K15889; EC 3.1.1.-]
  101222081: putative membrane-bound O-acyltransferase C24H6.01c isoform X1 [K25162]

Name of this pathway: Metabolic pathways - Cucumis sativus (cucumber)
KEGG pathway csv01100

[Modules complete in this genome]
  Lysine biosynthesis, DAP aminotransferase pathway, aspartate => lysine (M00527)
  Tocopherol/tocotorienol biosynthesis, homogentisate + phytyl/geranylgeranyl-PP => tocopherol/tocotorienol (M00112)
  Jasmonic acid biosynthesis (M00113)
  Valine/isoleucine biosynthesis, pyruvate => valine / 2-oxobutanoate => isoleucine (M00019)
  Serine biosynthesis, glycerate-3P => serine (M00020)
  Cysteine biosynthesis, serine => cysteine (M00021)
  Shikimate pathway, phosphoenolpyruvate + erythrose-4P => chorismate (M00022)
  Tryptophan biosynthesis, chorismate => tryptophan (M00023)
  GABA (gamma-Aminobutyrate) shunt (M00027)
  Riboflavin biosynthesis, plants and bacteria, GTP => riboflavin/FMN/FAD (M00125)
  Tetrahydrofolate biosynthesis, GTP => THF (M00126)
  Ethylene biosynthesis, methionine => ethylene (M00368)
  C10-C20 isoprenoid biosynthesis, bacteria (M00364)
  C10-C20 isoprenoid biosynthesis, plants (M00366)
  Histidine biosynthesis, PRPP => histidine (M00026)
  Ornithine biosynthesis, glutamate => ornithine (M00028)
  Pyrimidine degradation, uracil => beta-alanine, thymine => 3-aminoisobutanoate (M00046)
  De novo purine biosynthesis, PRPP + glutamine => IMP (M00048)
  Adenine ribonucleotide biosynthesis, IMP => ADP,ATP (M00049)
  Guanine ribonucleotide biosynthesis, IMP => GDP,GTP (M00050)
  Pyrimidine ribonucleotide biosynthesis, UMP => UDP/UTP,CDP/CTP (M00052)
  Inositol phosphate metabolism, Ins(1,3,4)P3 => phytate (M00132)
  Polyamine biosynthesis, arginine => ornithine => putrescine (M00134)
  Deoxyribonucleotide biosynthesis, ADP/GDP/CDP/UDP => dATP/dGTP/dCTP/dUTP (M00053)
  Methionine salvage pathway (M00034)
  Leucine degradation, leucine => acetoacetate + acetyl-CoA (M00036)
  Tyrosine biosynthesis, chorismate => arogenate => tyrosine (M00040)
  beta-Oxidation, acyl-CoA synthesis (M00086)
  Flavanone biosynthesis, phenylalanine => naringenin (M00137)
  C1-unit interconversion, prokaryotes (M00140)
  NADH:ubiquinone oxidoreductase, mitochondria (M00142)
  N-glycan precursor biosynthesis (M00055)
  Monolignol biosynthesis, phenylalanine/tyrosine => monolignol (M00039)
  Tyrosine degradation, tyrosine => homogentisate (M00044)
  NADH dehydrogenase (ubiquinone) Fe-S protein/flavoprotein complex, mitochondria (M00143)
  Castasterone biosynthesis, plants, campesterol => castasterone (M00371)
  NAD(P)H:quinone oxidoreductase, chloroplasts and cyanobacteria (M00145)
  Succinate dehydrogenase (ubiquinone) (M00148)
  Citrate cycle, first carbon oxidation, oxaloacetate => 2-oxoglutarate (M00010)
  Citrate cycle, second carbon oxidation, 2-oxoglutarate => oxaloacetate (M00011)
  Glyoxylate cycle (M00012)
  Glycolysis, core module involving three-carbon compounds (M00002)
  Gluconeogenesis, oxaloacetate => fructose-6P (M00003)
  Pentose phosphate pathway (Pentose phosphate cycle) (M00004)
  PRPP biosynthesis, ribose-5P => PRPP (M00005)
  Pentose phosphate pathway, oxidative phase, glucose-6P => ribulose-5P (M00006)
  Glycolysis (Embden-Meyerhof pathway), glucose => pyruvate (M00001)
  Abscisic acid biosynthesis, plants, 9'-cis-neoxanthin/9-cis-violaxanthin => abscisic acid (M00372)
  Ascorbate biosynthesis, plants, fructose-6P => ascorbate (M00114)
  NAD biosynthesis, aspartate => quinolinate => NAD (M00115)
  Glutathione biosynthesis, glutamate => glutathione (M00118)
  Fatty acid elongation in endoplasmic reticulum (M00415)
  Pentose phosphate pathway, non-oxidative phase, fructose-6P => ribose-5P (M00007)
  Citrate cycle (TCA cycle, Krebs cycle) (M00009)
  Proline biosynthesis, glutamate => proline (M00015)
  Methionine biosynthesis, aspartate => homoserine => methionine (M00017)
  Threonine biosynthesis, aspartate => homoserine => threonine (M00018)
  Coenzyme A biosynthesis, pantothenate => CoA (M00120)
  Heme biosynthesis, plants and bacteria, glutamate => heme (M00121)
  Biotin biosynthesis, pimeloyl-ACP/CoA => biotin (M00123)
  C5 isoprenoid biosynthesis, mevalonate pathway (M00095)
  C5 isoprenoid biosynthesis, non-mevalonate pathway (M00096)
  Lycopene biosynthesis, geranylgeranyl-PP => lycopene (M00097)
  Acylglycerol degradation (M00098)
  Sphingosine biosynthesis (M00099)
  Sphingosine degradation (M00100)
  C4-dicarboxylic acid cycle, phosphoenolpyruvate carboxykinase type (M00170)
  C4-dicarboxylic acid cycle, NAD - malic enzyme type (M00171)
  C4-dicarboxylic acid cycle, NADP - malic enzyme type (M00172)
  Cytochrome bc1 complex respiratory unit (M00151)
  UDP-Glc biosynthesis, Glc => UDP-Glc (M00549)
  Betaine biosynthesis, choline => betaine (M00555)
  Glycine cleavage system (M00621)
  Assimilatory nitrate reduction, nitrate => ammonia (M00531)
  Photorespiration (M00532)
  N-glycosylation by oligosaccharyltransferase (M00072)
  N-glycan precursor trimming (M00073)
  Isoleucine biosynthesis, threonine => 2-oxobutanoate => isoleucine (M00570)
  F-type ATPase, prokaryotes and chloroplasts (M00157)
  Leucine biosynthesis, 2-oxoisovalerate => 2-oxoisocaproate (M00432)
  Pectin degradation (M00081)
  Fatty acid biosynthesis, initiation (M00082)
  Fatty acid biosynthesis, elongation (M00083)
  Photosystem II (M00161)
  CAM (Crassulacean acid metabolism), dark (M00168)
  Pyruvate oxidation, pyruvate => acetyl-CoA (M00307)
  beta-Oxidation (M00087)
  Triacylglycerol biosynthesis (M00089)
  Phosphatidylethanolamine (PE) biosynthesis, ethanolamine => PE (M00092)
  Ceramide biosynthesis (M00094)
  Photosystem I (M00163)
  Reductive pentose phosphate cycle (Calvin cycle) (M00165)
  CAM (Crassulacean acid metabolism), light (M00169)
  Arginine biosynthesis, ornithine => arginine (M00844)
  Glycogen biosynthesis, glucose-1P => glycogen/starch (M00854)
  Lipoic acid biosynthesis, plants and bacteria, octanoyl-ACP => dihydrolipoyl-E2/H (M00881)
  Lipoic acid biosynthesis, eukaryotes, octanoyl-ACP => dihydrolipoyl-H (M00882)
  Molybdenum cofactor biosynthesis, GTP => molybdenum cofactor (M00880)
  UDP-GlcNAc biosynthesis, eukaryotes, Fru-6P => UDP-GlcNAc (M00892)
  Phenylalanine biosynthesis, chorismate => arogenate => phenylalanine (M00910)
  Pyrimidine deoxyribonucleotide biosynthesis, UDP => dTTP (M00938)
  Gibberellin A12 biosynthesis, plants, GAPP => GA12 (M00927)
  Proline degradation, proline => glutamate (M00970)
  Proline metabolism (M00972)
  Phytosterol biosynthesis, squalene 2,3-epoxide => campesterol/sitosterol (M00917)
  Phylloquinone biosynthesis, chorismate (+ phytyl-PP) => phylloquinol (M00932)
  Plastoquinone biosynthesis, homogentisate + solanesyl-PP => plastoquinol (M00933)
  Pyridoxal phosphate biosynthesis, R5P + glyceraldehyde-3P + glutamine => pyridoxal-P (M00916)
  Thiamine biosynthesis, plants, AIR (+ NAD+) => TMP/thiamine/TPP (M00897)
  Thiamine salvage pathway, HMP/HET => TMP (M00899)
  Gibberellin A4/A1 biosynthesis, plants, GA12/GA53 => GA4/GA1 (M00928)
  UDP-L-Ara biosynthesis, L-Ala => UDP-L-Ala (M00998)
  GDP-L-Fuc biosynthesis, GDP-Man => GDP-L-Fuc (M01016)
  UDP-Xyl/L-Ara biosynthesis, UDP-Glc => UDP-Xyl => UDP-L-Ala (M00997)
  Lutein biosynthesis, plants, lycopene => lutein (M01040)
  UDP-GlcA/GalA biosynthesis, UDP-Glc => UDP-GlcA => UDP-GalA (M00999)
  Sulfoquinovosyldiacylglycerol (SQDG) biosynthesis, glucose-1P => SQDG (M01048)
  UDP-L-Rha biosynthesis, UDP-Glc => UDP-L-Rha (M01021)
  UDP-GlcA biosynthesis, myo-inositol => GlcA => UDP-GlcA (M00994)
  Xanthophyll cycle (M01046)
  UDP-GlcNAc biosynthesis, GlcNAc => UDP-GlcNAc (M01003)
  GDP-Man biosynthesis, Man => GDP-Man (M01015)
  Assimilatory sulfate reduction, plants, sulfate => H2S (M00987)
  Zeaxanthin biosynthesis, lycopene => beta-carotene => zeaxanthin (M01045)
  GDP-L-Fuc biosynthesis, L-Fuc => GDP-L-Fuc (M01001)
  GDP-Man biosynthesis, Fru-6P => GDP-Man (M01000)

[Related pathways]
  Glycolysis / Gluconeogenesis; Citrate cycle (TCA cycle); Pentose phosphate pathway; Pentose and glucuronate interconversions; Fructose and mannose metabolism; Galactose metabolism; Ascorbate and aldarate metabolism; Fatty acid biosynthesis; Fatty acid elongation; Fatty acid degradation; Cutin, suberine and wax biosynthesis; Steroid biosynthesis; Ubiquinone and other terpenoid-quinone biosynthesis; Oxidative phosphorylation; Photosynthesis; Photosynthesis - antenna proteins; Arginine biosynthesis; Purine metabolism; Caffeine metabolism; Pyrimidine metabolism; Alanine, aspartate and glutamate metabolism; Glycine, serine and threonine metabolism; Monobactam biosynthesis; Cysteine and methionine metabolism; Valine, leucine and isoleucine degradation; Valine, leucine and isoleucine biosynthesis; Lysine biosynthesis; Lysine degradation; Arginine and proline metabolism; Histidine metabolism; Tyrosine metabolism; Phenylalanine metabolism; Tryptophan metabolism; Phenylalanine, tyrosine and tryptophan biosynthesis; beta-Alanine metabolism; Taurine and hypotaurine metabolism; Phosphonate and phosphinate metabolism; Selenocompound metabolism; Cyanoamino acid metabolism; D-Amino acid metabolism; Glutathione metabolism; Starch and sucrose metabolism; N-Glycan biosynthesis; Other glycan degradation; Various types of N-glycan biosynthesis; Other types of O-glycan biosynthesis; Amino sugar and nucleotide sugar metabolism; Glycosaminoglycan degradation; Lipopolysaccharide biosynthesis; Biosynthesis of various nucleotide sugars; Exopolysaccharide biosynthesis; Glycerolipid metabolism; Inositol phosphate metabolism; Glycosylphosphatidylinositol (GPI)-anchor biosynthesis; Glycerophospholipid metabolism; Ether lipid metabolism; Arachidonic acid metabolism; Linoleic acid metabolism; alpha-Linolenic acid metabolism; Sphingolipid metabolism; Glycosphingolipid biosynthesis - lacto and neolacto series; Glycosphingolipid biosynthesis - globo and isoglobo series; Glycosphingolipid biosynthesis - ganglio series; Pyruvate metabolism; Glyoxylate and dicarboxylate metabolism; Propanoate metabolism; Butanoate metabolism; C5-Branched dibasic acid metabolism; One carbon pool by folate; Carbon fixation by Calvin cycle; Thiamine metabolism; Riboflavin metabolism; Vitamin B6 metabolism; Nicotinate and nicotinamide metabolism; Pantothenate and CoA biosynthesis; Biotin metabolism; Lipoic acid metabolism; Folate biosynthesis; Porphyrin metabolism; Terpenoid backbone biosynthesis; Monoterpenoid biosynthesis; Diterpenoid biosynthesis; Brassinosteroid biosynthesis; Carotenoid biosynthesis; Zeatin biosynthesis; Sesquiterpenoid and triterpenoid biosynthesis; Nitrogen metabolism; Sulfur metabolism; Phenylpropanoid biosynthesis; Flavonoid biosynthesis; Isoflavonoid biosynthesis; Flavone and flavonol biosynthesis; Isoquinoline alkaloid biosynthesis; Tropane, piperidine and pyridine alkaloid biosynthesis; Betalain biosynthesis; Glucosinolate biosynthesis; Biosynthesis of various alkaloids; Biosynthesis of various plant secondary metabolites; Biosynthesis of unsaturated fatty acids
